pcSecPichia_NG (edkerk/pcSecYeastSpecies): Reactions with no subsystem (part 63 of 116)
Organism: Komagataella phaffii GS115
18053 reactions and 849 genes.

12723. PAS_chr2-2_0330_M8_COPII_TransM_ERGL1B_sec_Sec12p_Sar1p_Shl23p_Lst1p_Bet1p_Bos1p_complex Pre budding complex forming for soluble proteins
   H2O + GTP + PAS_chr2-2_0330_M8 => Phosphate + H+ + GDP + PAS_chr2-2_0330_M8_COP_coated  (endoplasmic reticulum)

12724. PAS chr2-2 0330 M9 ERAD misfold sec Kar2p complex
   9 ATP + 9 H2O + PAS_chr2-2_0330_M9 => 9 ADP + 9 Phosphate + 9 H+ + PAS_chr2-2_0330_M9_misf  (endoplasmic reticulum)

12725. PAS chr2-2 0330 M9 ERAD2B
   PAS_chr2-2_0330_M9_misf => PAS_chr2-2_0330_M9_misf_G1  (endoplasmic reticulum)

12726. PAS_chr2-2_0330_M9_ER demanosylation_s_ERAD3A_sec_Mns1p_complex
   H2O + PAS_chr2-2_0330_M9_misf_G1 => D-Mannose + PAS_chr2-2_0330_M9_misf_G2  (endoplasmic reticulum)

12727. PAS_chr2-2_0330_M9_ERNG_FL_NG_Htm1p_Pdi1P complex ER demanosylation
   H2O + PAS_chr2-2_0330_M9_misf_G2 => D-Mannose + PAS_chr2-2_0330_M9_misf_G3  (endoplasmic reticulum)

12728. PAS chr2-2 0330 M9 GPImisfoldII
   PAS_chr2-2_0330_M9_misf_G3 => PAS_chr2-2_0330_M9_misf_G4  (endoplasmic reticulum)

12729. PAS chr2-2 0330 M9 sec Ubc6p Ubc7p Hrd1p Hrd3p Der1p complex
   PAS_chr2-2_0330_M9_misf_G4 => PAS_chr2-2_0330_M9_misf_G5  (endoplasmic reticulum)

12730. PAS chr2-2 0330 M9 ERADM2 sec Ubc6p Ubc7p Doa10p complex
   PAS_chr2-2_0330_M9_misf_G4 => PAS_chr2-2_0330_M9_misf_G5  (endoplasmic reticulum)

12731. PAS chr2-2 0330 M9 cycle accumulation
   PAS_chr2-2_0330_M9_misf => PAS_chr2-2_0330_M9_misf2  (endoplasmic reticulum)

12732. PAS chr2-2 0330 M9 cycle accumulation sec acc kar2p complex
   90 ATP + 90 H2O + PAS_chr2-2_0330_M9_misf2 => 90 ADP + 90 Phosphate + 90 H+ + PAS_chr2-2_0330_M9_misfolding_acc  (endoplasmic reticulum)

12733. PAS_chr2-2_0337 folding into c
   PAS_chr2-2_0337_peptide => PAS_chr2-2_0337_folding  (cytoplasm)

12734. PAS_chr2-2_0337 Misfolding
   PAS_chr2-2_0337_folding => PAS_chr2-2_0337_misfolding  (cytoplasm)

12735. PAS_chr2-2_0337 Misfolding
   PAS_chr2-2_0337_misfolding => PAS_chr2-2_0337_subunit  (cytoplasm)

12736. r_PAS_chr2-2_0337_subunit_degradation
   421 H2O + 421 ATP + PAS_chr2-2_0337_subunit => 421 H+ + 421 Phosphate + 9 L-Glutamine + 28 L-Glutamate + 421 ADP + 4 L-Methionine + 23 L-Serine + 37 L-Alanine + 20 L-Aspartate + 19 Glycine + 10 L-Asparagine + 10 L-Arginine + 2 L-Tryptophan + 13 L-Phenylalanine + 30 L-Lysine + 11 L-Tyrosine + 17 L-Threonine + 4 L-Cysteine + 33 L-Leucine + L-Histidine + 21 L-Valine + 8 L-Proline + 25 L-Isoleucine  (cytoplasm)

12737. PAS_chr2-2_0346_Post_translation_PSTB_sec_Sgt2_Get4_Get5_complex
   PAS_chr2-2_0346_peptide => PAS_chr2-2_0346_translocate_1  (cytoplasm)

12738. PAS_chr2-2_0346_Post_translation_PSTB_sec_Get3_complex
   H2O + ATP + PAS_chr2-2_0346_translocate_1 => H+ + Phosphate + ADP + PAS_chr2-2_0346_translocate_2  (cytoplasm)

12739. PAS_chr2-2_0355_Post_translation_PSTA_sec_RAC_complex
   PAS_chr2-2_0355_peptide => PAS_chr2-2_0355_translocate_1  (cytoplasm)

12740. PAS_chr2-2_0355_Post_translation_PSTA_sec_Ssa1_Ydj1_Snl1_complex
   H2O + ATP + PAS_chr2-2_0355_translocate_1 => H+ + Phosphate + ADP + PAS_chr2-2_0355_translocate_2  (cytoplasm)

12741. PAS_chr2-2_0355_Post_translation_PSTA_sec_SEC61SEC63C_complex
   PAS_chr2-2_0355_translocate_2 => PAS_chr2-2_0355_translocate_3  (cytoplasm)

12742. PAS_chr2-2_0357_Post_translation_PSTA_sec_RAC_complex
   PAS_chr2-2_0357_peptide => PAS_chr2-2_0357_translocate_1  (cytoplasm)

12743. PAS_chr2-2_0357_Post_translation_PSTA_sec_Ssa1_Ydj1_Snl1_complex
   H2O + ATP + PAS_chr2-2_0357_translocate_1 => H+ + Phosphate + ADP + PAS_chr2-2_0357_translocate_2  (cytoplasm)

12744. PAS_chr2-2_0357_Post_translation_PSTA_sec_SEC61SEC63C_complex
   PAS_chr2-2_0357_translocate_2 => PAS_chr2-2_0357_translocate_3  (cytoplasm)

12745. PAS_chr2-2_0359 folding into c
   PAS_chr2-2_0359_peptide => PAS_chr2-2_0359_folding  (cytoplasm)

12746. PAS_chr2-2_0359 Misfolding
   PAS_chr2-2_0359_folding => PAS_chr2-2_0359_misfolding  (cytoplasm)

12747. PAS_chr2-2_0359 Misfolding
   PAS_chr2-2_0359_misfolding => PAS_chr2-2_0359_subunit  (cytoplasm)

12748. r_PAS_chr2-2_0359_subunit_degradation
   318 H2O + 318 ATP + PAS_chr2-2_0359_subunit => 318 H+ + 318 Phosphate + 12 L-Glutamine + 12 L-Glutamate + 318 ADP + 6 L-Methionine + 16 L-Serine + 9 L-Alanine + 21 L-Aspartate + 19 Glycine + 11 L-Asparagine + 10 L-Arginine + 3 L-Tryptophan + 19 L-Phenylalanine + 17 L-Lysine + 10 L-Tyrosine + 10 L-Threonine + 2 L-Cysteine + 22 L-Leucine + 7 L-Histidine + 14 L-Valine + 11 L-Proline + 15 L-Isoleucine  (cytoplasm)

12749. PAS_chr2-2_0382 folding into c
   PAS_chr2-2_0382_peptide => PAS_chr2-2_0382_folding  (cytoplasm)

12750. PAS_chr2-2_0382 Misfolding
   PAS_chr2-2_0382_folding => PAS_chr2-2_0382_misfolding  (cytoplasm)

12751. PAS_chr2-2_0382 Misfolding
   PAS_chr2-2_0382_misfolding => PAS_chr2-2_0382_subunit  (cytoplasm)

12752. r_PAS_chr2-2_0382_subunit_degradation
   209 H2O + 209 ATP + PAS_chr2-2_0382_subunit => 209 H+ + 209 Phosphate + 7 L-Glutamine + 15 L-Glutamate + 209 ADP + 2 L-Methionine + 11 L-Serine + 3 L-Alanine + 8 L-Aspartate + 14 Glycine + 7 L-Asparagine + L-Arginine + L-Tryptophan + 13 L-Phenylalanine + 21 L-Lysine + 5 L-Tyrosine + 5 L-Threonine + 3 L-Cysteine + 16 L-Leucine + 2 L-Histidine + 9 L-Valine + 9 L-Proline + 10 L-Isoleucine  (cytoplasm)

12753. PAS_chr2-2_0391_Post_translation_PSTA_sec_RAC_complex
   PAS_chr2-2_0391_peptide => PAS_chr2-2_0391_translocate_1  (cytoplasm)

12754. PAS_chr2-2_0391_Post_translation_PSTA_sec_Ssa1_Ydj1_Snl1_complex
   H2O + ATP + PAS_chr2-2_0391_translocate_1 => H+ + Phosphate + ADP + PAS_chr2-2_0391_translocate_2  (cytoplasm)

12755. PAS_chr2-2_0391_Post_translation_PSTA_sec_SEC61SEC63C_complex
   PAS_chr2-2_0391_translocate_2 => PAS_chr2-2_0391_translocate_3  (cytoplasm)

12756. PAS_chr2-2_0391_ERNG_NG_OSTC_complex ER N-glycosylation
   (Glc)3(GlcNAc)2(Man)9(PP-Dol)1 + PAS_chr2-2_0391 => Dolichyl phosphate + PAS_chr2-2_0391_G3M9  (endoplasmic reticulum)

12757. PAS_chr2-2_0391_ERNG_FLI_NG_Cwh41p_complex ER Glycan trimming I
   H2O + PAS_chr2-2_0391_G3M9 => D-Glucose + PAS_chr2-2_0391_G2M9  (endoplasmic reticulum)

12758. PAS_chr2-2_0391_ERNG_FLII_NG_Rot2p_complex ER Glycan trimming II
   H2O + PAS_chr2-2_0391_G2M9 => D-Glucose + PAS_chr2-2_0391_G1M9  (endoplasmic reticulum)

12759. PAS_chr2-2_0391_ERNG_FLIII_NG_Rot2p_complex ER Glycan trimming III
   H2O + PAS_chr2-2_0391_G1M9 => D-Glucose + PAS_chr2-2_0391_M9  (endoplasmic reticulum)

12760. PAS_chr2-2_0391_ERNG_FLIV_NG_Mns1p_complex ER demanosylation I
   H2O + PAS_chr2-2_0391_M9 => D-Mannose + PAS_chr2-2_0391_M8  (endoplasmic reticulum)

12761. PAS_chr2-2_0391_M8_COPII_TransM_ERGL1B_sec_Sec12p_Sar1p_Sec23p_Sec24p_Bet1p_Bos1p_complex Pre budding complex forming for soluble proteins
   H2O + GTP + PAS_chr2-2_0391_M8 => Phosphate + H+ + GDP + PAS_chr2-2_0391_M8_COP_coated  (endoplasmic reticulum)

12762. PAS_chr2-2_0391_M8_COPII_TransM_ERGL1B_sec_Sec12p_Sar1p_Shl23p_Lst1p_Bet1p_Bos1p_complex Pre budding complex forming for soluble proteins
   H2O + GTP + PAS_chr2-2_0391_M8 => Phosphate + H+ + GDP + PAS_chr2-2_0391_M8_COP_coated  (endoplasmic reticulum)

12763. PAS chr2-2 0391 M9 ERAD misfold sec Kar2p complex
   12 ATP + 12 H2O + PAS_chr2-2_0391_M9 => 12 ADP + 12 Phosphate + 12 H+ + PAS_chr2-2_0391_M9_misf  (endoplasmic reticulum)

12764. PAS chr2-2 0391 M9 ERAD2B
   PAS_chr2-2_0391_M9_misf => PAS_chr2-2_0391_M9_misf_G1  (endoplasmic reticulum)

12765. PAS_chr2-2_0391_M9_ER demanosylation_s_ERAD3A_sec_Mns1p_complex
   H2O + PAS_chr2-2_0391_M9_misf_G1 => D-Mannose + PAS_chr2-2_0391_M9_misf_G2  (endoplasmic reticulum)

12766. PAS_chr2-2_0391_M9_ERNG_FL_NG_Htm1p_Pdi1P complex ER demanosylation
   H2O + PAS_chr2-2_0391_M9_misf_G2 => D-Mannose + PAS_chr2-2_0391_M9_misf_G3  (endoplasmic reticulum)

12767. PAS chr2-2 0391 M9 GPImisfoldII
   PAS_chr2-2_0391_M9_misf_G3 => PAS_chr2-2_0391_M9_misf_G4  (endoplasmic reticulum)

12768. PAS_chr2-2_0391_M9_Survaliancecplx formation of misfoled protein_Yos9p_Hrd3p_Hrd1p_Usa1p_Der1p
   PAS_chr2-2_0391_M9_misf_G4 => PAS_chr2-2_0391_M9_misf_G5  (endoplasmic reticulum)

12769. PAS chr2-2 0391 M9 cycle accumulation
   PAS_chr2-2_0391_M9_misf => PAS_chr2-2_0391_M9_misf2  (endoplasmic reticulum)

12770. PAS chr2-2 0391 M9 cycle accumulation sec acc kar2p complex
   120 ATP + 120 H2O + PAS_chr2-2_0391_M9_misf2 => 120 ADP + 120 Phosphate + 120 H+ + PAS_chr2-2_0391_M9_misfolding_acc  (endoplasmic reticulum)

12771. PAS_chr2-2_0402 folding into c
   PAS_chr2-2_0402_peptide => PAS_chr2-2_0402_folding  (cytoplasm)

12772. PAS_chr2-2_0402 Misfolding
   PAS_chr2-2_0402_folding => PAS_chr2-2_0402_misfolding  (cytoplasm)

12773. PAS_chr2-2_0402 Misfolding
   PAS_chr2-2_0402_misfolding => PAS_chr2-2_0402_subunit  (cytoplasm)

12774. r_PAS_chr2-2_0402_subunit_degradation
   731 H2O + 731 ATP + PAS_chr2-2_0402_subunit => 731 H+ + 731 Phosphate + 25 L-Glutamine + 40 L-Glutamate + 731 ADP + 17 L-Methionine + 38 L-Serine + 51 L-Alanine + 34 L-Aspartate + 34 Glycine + 16 L-Asparagine + 34 L-Arginine + 5 L-Tryptophan + 11 L-Phenylalanine + 31 L-Lysine + 11 L-Tyrosine + 28 L-Threonine + 10 L-Cysteine + 53 L-Leucine + 11 L-Histidine + 49 L-Valine + 21 L-Proline + 45 L-Isoleucine  (cytoplasm)

12775. PAS_chr2-2_0408 folding into c
   PAS_chr2-2_0408_peptide => PAS_chr2-2_0408_folding  (cytoplasm)

12776. PAS_chr2-2_0408 Misfolding
   PAS_chr2-2_0408_folding => PAS_chr2-2_0408_misfolding  (cytoplasm)

12777. PAS_chr2-2_0408 Misfolding
   PAS_chr2-2_0408_misfolding => PAS_chr2-2_0408_subunit  (cytoplasm)

12778. r_PAS_chr2-2_0408_subunit_degradation
   422 H2O + 422 ATP + PAS_chr2-2_0408_subunit => 422 H+ + 422 Phosphate + 11 L-Glutamine + 17 L-Glutamate + 422 ADP + 5 L-Methionine + 24 L-Serine + 25 L-Alanine + 17 L-Aspartate + 25 Glycine + 15 L-Asparagine + 10 L-Arginine + L-Tryptophan + 11 L-Phenylalanine + 15 L-Lysine + 13 L-Tyrosine + 19 L-Threonine + 13 L-Cysteine + 34 L-Leucine + 11 L-Histidine + 26 L-Valine + 14 L-Proline + 20 L-Isoleucine  (cytoplasm)

12779. PAS_chr2-2_0423 folding into c
   PAS_chr2-2_0423_peptide => PAS_chr2-2_0423_folding  (cytoplasm)

12780. PAS_chr2-2_0423 Misfolding
   PAS_chr2-2_0423_folding => PAS_chr2-2_0423_misfolding  (cytoplasm)

12781. PAS_chr2-2_0423 Misfolding
   PAS_chr2-2_0423_misfolding => PAS_chr2-2_0423_subunit  (cytoplasm)

12782. r_PAS_chr2-2_0423_subunit_degradation
   1740 H2O + 1740 ATP + PAS_chr2-2_0423_subunit => 1740 H+ + 1740 Phosphate + 40 L-Glutamine + 79 L-Glutamate + 1740 ADP + 25 L-Methionine + 105 L-Serine + 73 L-Alanine + 79 L-Aspartate + 122 Glycine + 63 L-Asparagine + 69 L-Arginine + 3 L-Tryptophan + 52 L-Phenylalanine + 76 L-Lysine + 41 L-Tyrosine + 79 L-Threonine + 20 L-Cysteine + 129 L-Leucine + 27 L-Histidine + 99 L-Valine + 62 L-Proline + 97 L-Isoleucine  (cytoplasm)

12783. PAS_chr2-2_0437 folding into c
   PAS_chr2-2_0437_peptide => PAS_chr2-2_0437_folding  (cytoplasm)

12784. PAS_chr2-2_0437 Misfolding
   PAS_chr2-2_0437_folding => PAS_chr2-2_0437_misfolding  (cytoplasm)

12785. PAS_chr2-2_0437 Misfolding
   PAS_chr2-2_0437_misfolding => PAS_chr2-2_0437_subunit  (cytoplasm)

12786. r_PAS_chr2-2_0437_subunit_degradation
   1982 H2O + 1982 ATP + PAS_chr2-2_0437_subunit => 1982 H+ + 1982 Phosphate + 50 L-Glutamine + 107 L-Glutamate + 1982 ADP + 26 L-Methionine + 126 L-Serine + 85 L-Alanine + 87 L-Aspartate + 90 Glycine + 84 L-Asparagine + 85 L-Arginine + 27 L-Tryptophan + 73 L-Phenylalanine + 70 L-Lysine + 68 L-Tyrosine + 77 L-Threonine + 26 L-Cysteine + 150 L-Leucine + 43 L-Histidine + 84 L-Valine + 74 L-Proline + 94 L-Isoleucine  (cytoplasm)

12787. PAS_chr2-2_0446 folding into c
   PAS_chr2-2_0446_peptide => PAS_chr2-2_0446_folding  (cytoplasm)

12788. PAS_chr2-2_0446 Misfolding
   PAS_chr2-2_0446_folding => PAS_chr2-2_0446_misfolding  (cytoplasm)

12789. PAS_chr2-2_0446 Misfolding
   PAS_chr2-2_0446_misfolding => PAS_chr2-2_0446_subunit  (cytoplasm)

12790. r_PAS_chr2-2_0446_subunit_degradation
   305 H2O + 305 ATP + PAS_chr2-2_0446_subunit => 305 H+ + 305 Phosphate + 7 L-Glutamine + 16 L-Glutamate + 305 ADP + 2 L-Methionine + 19 L-Serine + 10 L-Alanine + 19 L-Aspartate + 9 Glycine + 12 L-Asparagine + 5 L-Arginine + 2 L-Tryptophan + 12 L-Phenylalanine + 22 L-Lysine + 13 L-Tyrosine + 12 L-Threonine + 2 L-Cysteine + 22 L-Leucine + 4 L-Histidine + 21 L-Valine + 8 L-Proline + 19 L-Isoleucine  (cytoplasm)

12791. PAS_chr2-2_0480 folding into c
   PAS_chr2-2_0480_peptide => PAS_chr2-2_0480_folding  (cytoplasm)

12792. PAS_chr2-2_0480 Misfolding
   PAS_chr2-2_0480_folding => PAS_chr2-2_0480_misfolding  (cytoplasm)

12793. PAS_chr2-2_0480 Misfolding
   PAS_chr2-2_0480_misfolding => PAS_chr2-2_0480_subunit  (cytoplasm)

12794. r_PAS_chr2-2_0480_subunit_degradation
   414 H2O + 414 ATP + PAS_chr2-2_0480_subunit => 414 H+ + 414 Phosphate + 8 L-Glutamine + 25 L-Glutamate + 414 ADP + 8 L-Methionine + 20 L-Serine + 34 L-Alanine + 16 L-Aspartate + 28 Glycine + 9 L-Asparagine + 12 L-Arginine + 2 L-Tryptophan + 11 L-Phenylalanine + 21 L-Lysine + 10 L-Tyrosine + 26 L-Threonine + 4 L-Cysteine + 28 L-Leucine + 4 L-Histidine + 20 L-Valine + 13 L-Proline + 21 L-Isoleucine  (cytoplasm)

12795. PAS_chr2-2_0481 signal peptide recognition
   PAS_chr2-2_0481_peptide => PAS_chr2-2_0481_translocate_1  (cytoplasm)

12796. PAS_chr2-2_0481 signal peptide recognition
   PAS_chr2-2_0481_translocate_1 => PAS_chr2-2_0481_translocate_2  (cytoplasm)

12797. Biding of PAS_chr2-2_0481-SRPC-SRC to the translocator SEC61C SRCPC and SRC dissociation
   2 H2O + 2 GTP + PAS_chr2-2_0481_translocate_2 => H+ + 2 Phosphate + 2 GDP + PAS_chr2-2_0481_translocate_3  (cytoplasm)

12798. Biding of PAS_chr2-2_0481-SRPC-SRC to the translocator SEC61C alternative SRCPC and SRC dissociation
   2 H2O + 2 GTP + PAS_chr2-2_0481_translocate_2 => H+ + 2 Phosphate + 2 GDP + PAS_chr2-2_0481_translocate_3  (cytoplasm)

12799. PAS_chr2-2_0481_OG_EROG_Pmt2p_Pmt5p_Pmt1p_Pmt6p_Pmt4p_complex ER O-glycosylation
   Dolichyl phosphate D-mannose + PAS_chr2-2_0481 => Dolichyl phosphate + PAS_chr2-2_0481_OG_M1  (endoplasmic reticulum)

12800. PAS_chr2-2_0481_OG_M1_ERNG_NG_OSTC_complex ER N-glycosylation
   3 (Glc)3(GlcNAc)2(Man)9(PP-Dol)1 + PAS_chr2-2_0481_OG_M1 => 3 Dolichyl phosphate + PAS_chr2-2_0481_OG_M1_G3M9  (endoplasmic reticulum)

12801. PAS_chr2-2_0481_OG_M1_ERNG_FLI_NG_Cwh41p_complex ER Glycan trimming I
   3 H2O + PAS_chr2-2_0481_OG_M1_G3M9 => 3 D-Glucose + PAS_chr2-2_0481_OG_M1_G2M9  (endoplasmic reticulum)

12802. PAS_chr2-2_0481_OG_M1_ERNG_FLII_NG_Rot2p_complex ER Glycan trimming II
   3 H2O + PAS_chr2-2_0481_OG_M1_G2M9 => 3 D-Glucose + PAS_chr2-2_0481_OG_M1_G1M9  (endoplasmic reticulum)

12803. PAS_chr2-2_0481_OG_M1_ERNG_FLIII_NG_Rot2p_complex ER Glycan trimming III
   3 H2O + PAS_chr2-2_0481_OG_M1_G1M9 => 3 D-Glucose + PAS_chr2-2_0481_OG_M1_M9  (endoplasmic reticulum)

12804. PAS_chr2-2_0481_OG_M1_ERNG_FLIV_NG_Mns1p_complex ER demanosylation I
   3 H2O + PAS_chr2-2_0481_OG_M1_M9 => 3 D-Mannose + PAS_chr2-2_0481_OG_M1_M8  (endoplasmic reticulum)

12805. PAS_chr2-2_0481_OG_M1_M8_s_COPII_normal_ERGL1A_sec_Sec12p_Sar1p_Sec23p_Sec24p_Erv29p_Bet1p_Bos1p_complex Pre budding complex forming for soluble proteins
   H2O + GTP + PAS_chr2-2_0481_OG_M1_M8 => Phosphate + H+ + GDP + PAS_chr2-2_0481_OG_M1_M8_COP_coated  (endoplasmic reticulum)

12806. PAS_chr2-2_0481_OG_M1_M8_s_COPII_normal_ERGL1A_sec_Sec12p_Sar1p_Shl23p_Lst1p_Erv29p_Bet1p_Bos1p_complex Pre budding complex forming for soluble proteins
   H2O + GTP + PAS_chr2-2_0481_OG_M1_M8 => Phosphate + H+ + GDP + PAS_chr2-2_0481_OG_M1_M8_COP_coated  (endoplasmic reticulum)

12807. PAS chr2-2 0481 OG M1 M9 ERAD misfold sec Kar2p complex
   9 ATP + 9 H2O + PAS_chr2-2_0481_OG_M1_M9 => 9 ADP + 9 Phosphate + 9 H+ + PAS_chr2-2_0481_OG_M1_M9_misf  (endoplasmic reticulum)

12808. PAS chr2-2 0481 OG M1 M9 ERAD2B
   PAS_chr2-2_0481_OG_M1_M9_misf => PAS_chr2-2_0481_OG_M1_M9_misf_G1  (endoplasmic reticulum)

12809. PAS_chr2-2_0481_OG_M1_M9_ER demanosylation_s_ERAD3A_sec_Mns1p_complex
   3 H2O + PAS_chr2-2_0481_OG_M1_M9_misf_G1 => 3 D-Mannose + PAS_chr2-2_0481_OG_M1_M9_misf_G2  (endoplasmic reticulum)

12810. PAS_chr2-2_0481_OG_M1_M9_ERNG_FL_NG_Htm1p_Pdi1P complex ER demanosylation
   3 H2O + PAS_chr2-2_0481_OG_M1_M9_misf_G2 => 3 D-Mannose + PAS_chr2-2_0481_OG_M1_M9_misf_G3  (endoplasmic reticulum)

12811. PAS chr2-2 0481 OG M1 M9 GPImisfoldII
   PAS_chr2-2_0481_OG_M1_M9_misf_G3 => PAS_chr2-2_0481_OG_M1_M9_misf_G4  (endoplasmic reticulum)

12812. PAS_chr2-2_0481_OG_M1_M9_Survaliancecplx formation of misfoled protein_Yos9p_Hrd3p_Hrd1p_Usa1p_Der1p
   PAS_chr2-2_0481_OG_M1_M9_misf_G4 => PAS_chr2-2_0481_OG_M1_M9_misf_G5  (endoplasmic reticulum)

12813. PAS chr2-2 0481 OG M1 M9 cycle accumulation
   PAS_chr2-2_0481_OG_M1_M9_misf => PAS_chr2-2_0481_OG_M1_M9_misf2  (endoplasmic reticulum)

12814. PAS chr2-2 0481 OG M1 M9 cycle accumulation sec acc kar2p complex
   90 ATP + 90 H2O + PAS_chr2-2_0481_OG_M1_M9_misf2 => 90 ADP + 90 Phosphate + 90 H+ + PAS_chr2-2_0481_OG_M1_M9_misfolding_acc  (endoplasmic reticulum)

12815. PAS_chr3_0006 folding into c
   PAS_chr3_0006_peptide => PAS_chr3_0006_folding  (cytoplasm)

12816. PAS_chr3_0006 Misfolding
   PAS_chr3_0006_folding => PAS_chr3_0006_misfolding  (cytoplasm)

12817. PAS_chr3_0006 Misfolding
   PAS_chr3_0006_misfolding => PAS_chr3_0006_subunit  (cytoplasm)

12818. r_PAS_chr3_0006_subunit_degradation
   460 H2O + 460 ATP + PAS_chr3_0006_subunit => 460 H+ + 460 Phosphate + 5 L-Glutamine + 15 L-Glutamate + 460 ADP + 6 L-Methionine + 25 L-Serine + 28 L-Alanine + 25 L-Aspartate + 37 Glycine + 14 L-Asparagine + 22 L-Arginine + 3 L-Tryptophan + 6 L-Phenylalanine + 20 L-Lysine + 13 L-Tyrosine + 17 L-Threonine + 10 L-Cysteine + 38 L-Leucine + 7 L-Histidine + 29 L-Valine + 15 L-Proline + 20 L-Isoleucine  (cytoplasm)

12819. PAS_chr3_0014 folding into c
   PAS_chr3_0014_peptide => PAS_chr3_0014_folding  (cytoplasm)

12820. PAS_chr3_0014 Misfolding
   PAS_chr3_0014_folding => PAS_chr3_0014_misfolding  (cytoplasm)

12821. PAS_chr3_0014 Misfolding
   PAS_chr3_0014_misfolding => PAS_chr3_0014_subunit  (cytoplasm)

12822. r_PAS_chr3_0014_subunit_degradation
   458 H2O + 458 ATP + PAS_chr3_0014_subunit => 458 H+ + 458 Phosphate + 9 L-Glutamine + 21 L-Glutamate + 458 ADP + 4 L-Methionine + 26 L-Serine + 25 L-Alanine + 24 L-Aspartate + 22 Glycine + 18 L-Asparagine + 13 L-Arginine + 5 L-Tryptophan + 13 L-Phenylalanine + 21 L-Lysine + 10 L-Tyrosine + 24 L-Threonine + 2 L-Cysteine + 46 L-Leucine + 6 L-Histidine + 29 L-Valine + 16 L-Proline + 20 L-Isoleucine  (cytoplasm)

12823. PAS_chr3_0018_Post_translation_PSTA_sec_RAC_complex
   PAS_chr3_0018_peptide => PAS_chr3_0018_translocate_1  (cytoplasm)

12824. PAS_chr3_0018_Post_translation_PSTA_sec_Ssa1_Ydj1_Snl1_complex
   H2O + ATP + PAS_chr3_0018_translocate_1 => H+ + Phosphate + ADP + PAS_chr3_0018_translocate_2  (cytoplasm)

12825. PAS_chr3_0018_Post_translation_PSTA_sec_SEC61SEC63C_complex
   PAS_chr3_0018_translocate_2 => PAS_chr3_0018_translocate_3  (cytoplasm)

12826. PAS_chr3_0018_OG_EROG_Pmt2p_Pmt5p_Pmt1p_Pmt6p_Pmt4p_complex ER O-glycosylation
   3 Dolichyl phosphate D-mannose + PAS_chr3_0018 => 3 Dolichyl phosphate + PAS_chr3_0018_OG_M1  (endoplasmic reticulum)

12827. PAS_chr3_0018_OG_M1_ERNG_NG_OSTC_complex ER N-glycosylation
   (Glc)3(GlcNAc)2(Man)9(PP-Dol)1 + PAS_chr3_0018_OG_M1 => Dolichyl phosphate + PAS_chr3_0018_OG_M1_G3M9  (endoplasmic reticulum)

12828. PAS_chr3_0018_OG_M1_ERNG_FLI_NG_Cwh41p_complex ER Glycan trimming I
   H2O + PAS_chr3_0018_OG_M1_G3M9 => D-Glucose + PAS_chr3_0018_OG_M1_G2M9  (endoplasmic reticulum)

12829. PAS_chr3_0018_OG_M1_ERNG_FLII_NG_Rot2p_complex ER Glycan trimming II
   H2O + PAS_chr3_0018_OG_M1_G2M9 => D-Glucose + PAS_chr3_0018_OG_M1_G1M9  (endoplasmic reticulum)

12830. PAS_chr3_0018_OG_M1_ERNG_FLIII_NG_Rot2p_complex ER Glycan trimming III
   H2O + PAS_chr3_0018_OG_M1_G1M9 => D-Glucose + PAS_chr3_0018_OG_M1_M9  (endoplasmic reticulum)

12831. PAS_chr3_0018_OG_M1_ERNG_FLIV_NG_Mns1p_complex ER demanosylation I
   H2O + PAS_chr3_0018_OG_M1_M9 => D-Mannose + PAS_chr3_0018_OG_M1_M8  (endoplasmic reticulum)

12832. PAS_chr3_0018_OG_M1_M8_COPII_TransM_ERGL1B_sec_Sec12p_Sar1p_Sec23p_Sec24p_Bet1p_Bos1p_complex Pre budding complex forming for soluble proteins
   H2O + GTP + PAS_chr3_0018_OG_M1_M8 => Phosphate + H+ + GDP + PAS_chr3_0018_OG_M1_M8_COP_coated  (endoplasmic reticulum)

12833. PAS_chr3_0018_OG_M1_M8_COPII_TransM_ERGL1B_sec_Sec12p_Sar1p_Shl23p_Lst1p_Bet1p_Bos1p_complex Pre budding complex forming for soluble proteins
   H2O + GTP + PAS_chr3_0018_OG_M1_M8 => Phosphate + H+ + GDP + PAS_chr3_0018_OG_M1_M8_COP_coated  (endoplasmic reticulum)

12834. PAS chr3 0018 OG M1 M9 ERAD misfold sec Kar2p complex
   14 ATP + 14 H2O + PAS_chr3_0018_OG_M1_M9 => 14 ADP + 14 Phosphate + 14 H+ + PAS_chr3_0018_OG_M1_M9_misf  (endoplasmic reticulum)

12835. PAS chr3 0018 OG M1 M9 ERAD2B
   PAS_chr3_0018_OG_M1_M9_misf => PAS_chr3_0018_OG_M1_M9_misf_G1  (endoplasmic reticulum)

12836. PAS_chr3_0018_OG_M1_M9_ER demanosylation_s_ERAD3A_sec_Mns1p_complex
   H2O + PAS_chr3_0018_OG_M1_M9_misf_G1 => D-Mannose + PAS_chr3_0018_OG_M1_M9_misf_G2  (endoplasmic reticulum)

12837. PAS_chr3_0018_OG_M1_M9_ERNG_FL_NG_Htm1p_Pdi1P complex ER demanosylation
   H2O + PAS_chr3_0018_OG_M1_M9_misf_G2 => D-Mannose + PAS_chr3_0018_OG_M1_M9_misf_G3  (endoplasmic reticulum)

12838. PAS chr3 0018 OG M1 M9 GPImisfoldII
   PAS_chr3_0018_OG_M1_M9_misf_G3 => PAS_chr3_0018_OG_M1_M9_misf_G4  (endoplasmic reticulum)

12839. PAS_chr3_0018_OG_M1_M9_Survaliancecplx formation of misfoled protein_Yos9p_Hrd3p_Hrd1p_Usa1p_Der1p
   PAS_chr3_0018_OG_M1_M9_misf_G4 => PAS_chr3_0018_OG_M1_M9_misf_G5  (endoplasmic reticulum)

12840. PAS chr3 0018 OG M1 M9 cycle accumulation
   PAS_chr3_0018_OG_M1_M9_misf => PAS_chr3_0018_OG_M1_M9_misf2  (endoplasmic reticulum)

12841. PAS chr3 0018 OG M1 M9 cycle accumulation sec acc kar2p complex
   140 ATP + 140 H2O + PAS_chr3_0018_OG_M1_M9_misf2 => 140 ADP + 140 Phosphate + 140 H+ + PAS_chr3_0018_OG_M1_M9_misfolding_acc  (endoplasmic reticulum)

12842. PAS_chr3_0022_Post_translation_PSTA_sec_RAC_complex
   PAS_chr3_0022_peptide => PAS_chr3_0022_translocate_1  (cytoplasm)

12843. PAS_chr3_0022_Post_translation_PSTA_sec_Ssa1_Ydj1_Snl1_complex
   H2O + ATP + PAS_chr3_0022_translocate_1 => H+ + Phosphate + ADP + PAS_chr3_0022_translocate_2  (cytoplasm)

12844. PAS_chr3_0022_Post_translation_PSTA_sec_SEC61SEC63C_complex
   PAS_chr3_0022_translocate_2 => PAS_chr3_0022_translocate_3  (cytoplasm)

12845. PAS_chr3_0022_OG_EROG_Pmt2p_Pmt5p_Pmt1p_Pmt6p_Pmt4p_complex ER O-glycosylation
   Dolichyl phosphate D-mannose + PAS_chr3_0022 => Dolichyl phosphate + PAS_chr3_0022_OG_M1  (endoplasmic reticulum)

12846. PAS_chr3_0022_OG_M1_ERNG_NG_OSTC_complex ER N-glycosylation
   2 (Glc)3(GlcNAc)2(Man)9(PP-Dol)1 + PAS_chr3_0022_OG_M1 => 2 Dolichyl phosphate + PAS_chr3_0022_OG_M1_G3M9  (endoplasmic reticulum)

12847. PAS_chr3_0022_OG_M1_ERNG_FLI_NG_Cwh41p_complex ER Glycan trimming I
   2 H2O + PAS_chr3_0022_OG_M1_G3M9 => 2 D-Glucose + PAS_chr3_0022_OG_M1_G2M9  (endoplasmic reticulum)

12848. PAS_chr3_0022_OG_M1_ERNG_FLII_NG_Rot2p_complex ER Glycan trimming II
   2 H2O + PAS_chr3_0022_OG_M1_G2M9 => 2 D-Glucose + PAS_chr3_0022_OG_M1_G1M9  (endoplasmic reticulum)

12849. PAS_chr3_0022_OG_M1_ERNG_FLIII_NG_Rot2p_complex ER Glycan trimming III
   2 H2O + PAS_chr3_0022_OG_M1_G1M9 => 2 D-Glucose + PAS_chr3_0022_OG_M1_M9  (endoplasmic reticulum)

12850. PAS_chr3_0022_OG_M1_ERNG_FLIV_NG_Mns1p_complex ER demanosylation I
   2 H2O + PAS_chr3_0022_OG_M1_M9 => 2 D-Mannose + PAS_chr3_0022_OG_M1_M8  (endoplasmic reticulum)

12851. PAS_chr3_0022_OG_M1_M8_COPII_TransM_ERGL1B_sec_Sec12p_Sar1p_Sec23p_Sec24p_Bet1p_Bos1p_complex Pre budding complex forming for soluble proteins
   H2O + GTP + PAS_chr3_0022_OG_M1_M8 => Phosphate + H+ + GDP + PAS_chr3_0022_OG_M1_M8_COP_coated  (endoplasmic reticulum)

12852. PAS_chr3_0022_OG_M1_M8_COPII_TransM_ERGL1B_sec_Sec12p_Sar1p_Shl23p_Lst1p_Bet1p_Bos1p_complex Pre budding complex forming for soluble proteins
   H2O + GTP + PAS_chr3_0022_OG_M1_M8 => Phosphate + H+ + GDP + PAS_chr3_0022_OG_M1_M8_COP_coated  (endoplasmic reticulum)

12853. PAS chr3 0022 OG M1 M9 ERAD misfold sec Kar2p complex
   15 ATP + 15 H2O + PAS_chr3_0022_OG_M1_M9 => 15 ADP + 15 Phosphate + 15 H+ + PAS_chr3_0022_OG_M1_M9_misf  (endoplasmic reticulum)

12854. PAS chr3 0022 OG M1 M9 ERAD2B
   PAS_chr3_0022_OG_M1_M9_misf => PAS_chr3_0022_OG_M1_M9_misf_G1  (endoplasmic reticulum)

12855. PAS_chr3_0022_OG_M1_M9_ER demanosylation_s_ERAD3A_sec_Mns1p_complex
   2 H2O + PAS_chr3_0022_OG_M1_M9_misf_G1 => 2 D-Mannose + PAS_chr3_0022_OG_M1_M9_misf_G2  (endoplasmic reticulum)

12856. PAS_chr3_0022_OG_M1_M9_ERNG_FL_NG_Htm1p_Pdi1P complex ER demanosylation
   2 H2O + PAS_chr3_0022_OG_M1_M9_misf_G2 => 2 D-Mannose + PAS_chr3_0022_OG_M1_M9_misf_G3  (endoplasmic reticulum)

12857. PAS chr3 0022 OG M1 M9 GPImisfoldII
   PAS_chr3_0022_OG_M1_M9_misf_G3 => PAS_chr3_0022_OG_M1_M9_misf_G4  (endoplasmic reticulum)

12858. PAS_chr3_0022_OG_M1_M9_Survaliancecplx formation of misfoled protein_Yos9p_Hrd3p_Hrd1p_Usa1p_Der1p
   PAS_chr3_0022_OG_M1_M9_misf_G4 => PAS_chr3_0022_OG_M1_M9_misf_G5  (endoplasmic reticulum)

12859. PAS chr3 0022 OG M1 M9 cycle accumulation
   PAS_chr3_0022_OG_M1_M9_misf => PAS_chr3_0022_OG_M1_M9_misf2  (endoplasmic reticulum)

12860. PAS chr3 0022 OG M1 M9 cycle accumulation sec acc kar2p complex
   150 ATP + 150 H2O + PAS_chr3_0022_OG_M1_M9_misf2 => 150 ADP + 150 Phosphate + 150 H+ + PAS_chr3_0022_OG_M1_M9_misfolding_acc  (endoplasmic reticulum)

12861. PAS_chr3_0024_Post_translation_PSTA_sec_RAC_complex
   PAS_chr3_0024_peptide => PAS_chr3_0024_translocate_1  (cytoplasm)

12862. PAS_chr3_0024_Post_translation_PSTA_sec_Ssa1_Ydj1_Snl1_complex
   H2O + ATP + PAS_chr3_0024_translocate_1 => H+ + Phosphate + ADP + PAS_chr3_0024_translocate_2  (cytoplasm)

12863. PAS_chr3_0024_Post_translation_PSTA_sec_SEC61SEC63C_complex
   PAS_chr3_0024_translocate_2 => PAS_chr3_0024_translocate_3  (cytoplasm)

12864. PAS_chr3_0024_ERNG_NG_OSTC_complex ER N-glycosylation
   2 (Glc)3(GlcNAc)2(Man)9(PP-Dol)1 + PAS_chr3_0024 => 2 Dolichyl phosphate + PAS_chr3_0024_G3M9  (endoplasmic reticulum)

12865. PAS_chr3_0024_ERNG_FLI_NG_Cwh41p_complex ER Glycan trimming I
   2 H2O + PAS_chr3_0024_G3M9 => 2 D-Glucose + PAS_chr3_0024_G2M9  (endoplasmic reticulum)

12866. PAS_chr3_0024_ERNG_FLII_NG_Rot2p_complex ER Glycan trimming II
   2 H2O + PAS_chr3_0024_G2M9 => 2 D-Glucose + PAS_chr3_0024_G1M9  (endoplasmic reticulum)

12867. PAS_chr3_0024_ERNG_FLIII_NG_Rot2p_complex ER Glycan trimming III
   2 H2O + PAS_chr3_0024_G1M9 => 2 D-Glucose + PAS_chr3_0024_M9  (endoplasmic reticulum)

12868. PAS_chr3_0024_ERNG_FLIV_NG_Mns1p_complex ER demanosylation I
   2 H2O + PAS_chr3_0024_M9 => 2 D-Mannose + PAS_chr3_0024_M8  (endoplasmic reticulum)

12869. PAS_chr3_0024_M8_COPII_TransM_ERGL1B_sec_Sec12p_Sar1p_Sec23p_Sec24p_Bet1p_Bos1p_complex Pre budding complex forming for soluble proteins
   H2O + GTP + PAS_chr3_0024_M8 => Phosphate + H+ + GDP + PAS_chr3_0024_M8_COP_coated  (endoplasmic reticulum)

12870. PAS_chr3_0024_M8_COPII_TransM_ERGL1B_sec_Sec12p_Sar1p_Shl23p_Lst1p_Bet1p_Bos1p_complex Pre budding complex forming for soluble proteins
   H2O + GTP + PAS_chr3_0024_M8 => Phosphate + H+ + GDP + PAS_chr3_0024_M8_COP_coated  (endoplasmic reticulum)

12871. PAS chr3 0024 M9 ERAD misfold sec Kar2p complex
   17 ATP + 17 H2O + PAS_chr3_0024_M9 => 17 ADP + 17 Phosphate + 17 H+ + PAS_chr3_0024_M9_misf  (endoplasmic reticulum)

12872. PAS chr3 0024 M9 ERAD2B
   PAS_chr3_0024_M9_misf => PAS_chr3_0024_M9_misf_G1  (endoplasmic reticulum)

12873. PAS_chr3_0024_M9_ER demanosylation_s_ERAD3A_sec_Mns1p_complex
   2 H2O + PAS_chr3_0024_M9_misf_G1 => 2 D-Mannose + PAS_chr3_0024_M9_misf_G2  (endoplasmic reticulum)

12874. PAS_chr3_0024_M9_ERNG_FL_NG_Htm1p_Pdi1P complex ER demanosylation
   2 H2O + PAS_chr3_0024_M9_misf_G2 => 2 D-Mannose + PAS_chr3_0024_M9_misf_G3  (endoplasmic reticulum)

12875. PAS chr3 0024 M9 GPImisfoldII
   PAS_chr3_0024_M9_misf_G3 => PAS_chr3_0024_M9_misf_G4  (endoplasmic reticulum)

12876. PAS_chr3_0024_M9_Survaliancecplx formation of misfoled protein_Yos9p_Hrd3p_Hrd1p_Usa1p_Der1p
   PAS_chr3_0024_M9_misf_G4 => PAS_chr3_0024_M9_misf_G5  (endoplasmic reticulum)

12877. PAS chr3 0024 M9 cycle accumulation
   PAS_chr3_0024_M9_misf => PAS_chr3_0024_M9_misf2  (endoplasmic reticulum)

12878. PAS chr3 0024 M9 cycle accumulation sec acc kar2p complex
   170 ATP + 170 H2O + PAS_chr3_0024_M9_misf2 => 170 ADP + 170 Phosphate + 170 H+ + PAS_chr3_0024_M9_misfolding_acc  (endoplasmic reticulum)

12879. PAS_chr3_0036_Post_translation_PSTA_sec_RAC_complex
   PAS_chr3_0036_peptide => PAS_chr3_0036_translocate_1  (cytoplasm)

12880. PAS_chr3_0036_Post_translation_PSTA_sec_Ssa1_Ydj1_Snl1_complex
   H2O + ATP + PAS_chr3_0036_translocate_1 => H+ + Phosphate + ADP + PAS_chr3_0036_translocate_2  (cytoplasm)

12881. PAS_chr3_0036_Post_translation_PSTA_sec_SEC61SEC63C_complex
   PAS_chr3_0036_translocate_2 => PAS_chr3_0036_translocate_3  (cytoplasm)

12882. PAS_chr3_0036_ERNG_NG_OSTC_complex ER N-glycosylation
   2 (Glc)3(GlcNAc)2(Man)9(PP-Dol)1 + PAS_chr3_0036 => 2 Dolichyl phosphate + PAS_chr3_0036_G3M9  (endoplasmic reticulum)

12883. PAS_chr3_0036_ERNG_FLI_NG_Cwh41p_complex ER Glycan trimming I
   2 H2O + PAS_chr3_0036_G3M9 => 2 D-Glucose + PAS_chr3_0036_G2M9  (endoplasmic reticulum)

12884. PAS_chr3_0036_ERNG_FLII_NG_Rot2p_complex ER Glycan trimming II
   2 H2O + PAS_chr3_0036_G2M9 => 2 D-Glucose + PAS_chr3_0036_G1M9  (endoplasmic reticulum)

12885. PAS_chr3_0036_ERNG_FLIII_NG_Rot2p_complex ER Glycan trimming III
   2 H2O + PAS_chr3_0036_G1M9 => 2 D-Glucose + PAS_chr3_0036_M9  (endoplasmic reticulum)

12886. PAS_chr3_0036_ERNG_FLIV_NG_Mns1p_complex ER demanosylation I
   2 H2O + PAS_chr3_0036_M9 => 2 D-Mannose + PAS_chr3_0036_M8  (endoplasmic reticulum)

12887. PAS_chr3_0036_M8_s_COPII_normal_ERGL1A_sec_Sec12p_Sar1p_Sec23p_Sec24p_Erv29p_Bet1p_Bos1p_complex Pre budding complex forming for soluble proteins
   H2O + GTP + PAS_chr3_0036_M8 => Phosphate + H+ + GDP + PAS_chr3_0036_M8_COP_coated  (endoplasmic reticulum)

12888. PAS_chr3_0036_M8_s_COPII_normal_ERGL1A_sec_Sec12p_Sar1p_Shl23p_Lst1p_Erv29p_Bet1p_Bos1p_complex Pre budding complex forming for soluble proteins
   H2O + GTP + PAS_chr3_0036_M8 => Phosphate + H+ + GDP + PAS_chr3_0036_M8_COP_coated  (endoplasmic reticulum)

12889. PAS chr3 0036 M9 ERAD misfold sec Kar2p complex
   7 ATP + 7 H2O + PAS_chr3_0036_M9 => 7 ADP + 7 Phosphate + 7 H+ + PAS_chr3_0036_M9_misf  (endoplasmic reticulum)

12890. PAS chr3 0036 M9 ERAD2B
   PAS_chr3_0036_M9_misf => PAS_chr3_0036_M9_misf_G1  (endoplasmic reticulum)

12891. PAS_chr3_0036_M9_ER demanosylation_s_ERAD3A_sec_Mns1p_complex
   2 H2O + PAS_chr3_0036_M9_misf_G1 => 2 D-Mannose + PAS_chr3_0036_M9_misf_G2  (endoplasmic reticulum)

12892. PAS_chr3_0036_M9_ERNG_FL_NG_Htm1p_Pdi1P complex ER demanosylation
   2 H2O + PAS_chr3_0036_M9_misf_G2 => 2 D-Mannose + PAS_chr3_0036_M9_misf_G3  (endoplasmic reticulum)

12893. PAS chr3 0036 M9 GPImisfoldII
   PAS_chr3_0036_M9_misf_G3 => PAS_chr3_0036_M9_misf_G4  (endoplasmic reticulum)

12894. PAS_chr3_0036_M9_Survaliancecplx formation of misfoled protein_Yos9p_Hrd3p_Hrd1p_Usa1p_Der1p
   PAS_chr3_0036_M9_misf_G4 => PAS_chr3_0036_M9_misf_G5  (endoplasmic reticulum)

12895. PAS chr3 0036 M9 cycle accumulation
   PAS_chr3_0036_M9_misf => PAS_chr3_0036_M9_misf2  (endoplasmic reticulum)

12896. PAS chr3 0036 M9 cycle accumulation sec acc kar2p complex
   70 ATP + 70 H2O + PAS_chr3_0036_M9_misf2 => 70 ADP + 70 Phosphate + 70 H+ + PAS_chr3_0036_M9_misfolding_acc  (endoplasmic reticulum)

12897. PAS_chr3_0039 folding into c
   PAS_chr3_0039_peptide => PAS_chr3_0039_folding  (cytoplasm)

12898. PAS_chr3_0039 Misfolding
   PAS_chr3_0039_folding => PAS_chr3_0039_misfolding  (cytoplasm)

12899. PAS_chr3_0039 Misfolding
   PAS_chr3_0039_misfolding => PAS_chr3_0039_subunit  (cytoplasm)

12900. r_PAS_chr3_0039_subunit_degradation
   487 H2O + 487 ATP + PAS_chr3_0039_subunit => 487 H+ + 487 Phosphate + 8 L-Glutamine + 24 L-Glutamate + 487 ADP + 9 L-Methionine + 32 L-Serine + 34 L-Alanine + 24 L-Aspartate + 32 Glycine + 16 L-Asparagine + 12 L-Arginine + 4 L-Tryptophan + 9 L-Phenylalanine + 23 L-Lysine + 4 L-Tyrosine + 20 L-Threonine + 2 L-Cysteine + 47 L-Leucine + 3 L-Histidine + 27 L-Valine + 23 L-Proline + 23 L-Isoleucine  (cytoplasm)

12901. PAS_chr3_0040_Post_translation_PSTA_sec_RAC_complex
   PAS_chr3_0040_peptide => PAS_chr3_0040_translocate_1  (cytoplasm)

12902. PAS_chr3_0040_Post_translation_PSTA_sec_Ssa1_Ydj1_Snl1_complex
   H2O + ATP + PAS_chr3_0040_translocate_1 => H+ + Phosphate + ADP + PAS_chr3_0040_translocate_2  (cytoplasm)

12903. PAS_chr3_0040_Post_translation_PSTA_sec_SEC61SEC63C_complex
   PAS_chr3_0040_translocate_2 => PAS_chr3_0040_translocate_3  (cytoplasm)

12904. PAS_chr3_0052 folding into c
   PAS_chr3_0052_peptide => PAS_chr3_0052_folding  (cytoplasm)

12905. PAS_chr3_0052 Misfolding
   PAS_chr3_0052_folding => PAS_chr3_0052_misfolding  (cytoplasm)

12906. PAS_chr3_0052 Misfolding
   PAS_chr3_0052_misfolding => PAS_chr3_0052_subunit  (cytoplasm)

12907. r_PAS_chr3_0052_subunit_degradation
   416 H2O + 416 ATP + PAS_chr3_0052_subunit => 416 H+ + 416 Phosphate + 10 L-Glutamine + 13 L-Glutamate + 416 ADP + 7 L-Methionine + 15 L-Serine + 10 L-Alanine + 25 L-Aspartate + 18 Glycine + 30 L-Asparagine + 7 L-Arginine + L-Tryptophan + 20 L-Phenylalanine + 18 L-Lysine + 15 L-Tyrosine + 22 L-Threonine + 4 L-Cysteine + 36 L-Leucine + 8 L-Histidine + 24 L-Valine + 15 L-Proline + 23 L-Isoleucine  (cytoplasm)

12908. PAS_chr3_0053_Post_translation_PSTA_sec_RAC_complex
   PAS_chr3_0053_peptide => PAS_chr3_0053_translocate_1  (cytoplasm)

12909. PAS_chr3_0053_Post_translation_PSTA_sec_Ssa1_Ydj1_Snl1_complex
   H2O + ATP + PAS_chr3_0053_translocate_1 => H+ + Phosphate + ADP + PAS_chr3_0053_translocate_2  (cytoplasm)

12910. PAS_chr3_0053_Post_translation_PSTA_sec_SEC61SEC63C_complex
   PAS_chr3_0053_translocate_2 => PAS_chr3_0053_translocate_3  (cytoplasm)

12911. PAS_chr3_0053_OG_EROG_Pmt2p_Pmt5p_Pmt1p_Pmt6p_Pmt4p_complex ER O-glycosylation
   Dolichyl phosphate D-mannose + PAS_chr3_0053 => Dolichyl phosphate + PAS_chr3_0053_OG_M1  (endoplasmic reticulum)

12912. PAS_chr3_0053_OG_M1_ERNG_NG_OSTC_complex ER N-glycosylation
   (Glc)3(GlcNAc)2(Man)9(PP-Dol)1 + PAS_chr3_0053_OG_M1 => Dolichyl phosphate + PAS_chr3_0053_OG_M1_G3M9  (endoplasmic reticulum)

12913. PAS_chr3_0053_OG_M1_ERNG_FLI_NG_Cwh41p_complex ER Glycan trimming I
   H2O + PAS_chr3_0053_OG_M1_G3M9 => D-Glucose + PAS_chr3_0053_OG_M1_G2M9  (endoplasmic reticulum)

12914. PAS_chr3_0053_OG_M1_ERNG_FLII_NG_Rot2p_complex ER Glycan trimming II
   H2O + PAS_chr3_0053_OG_M1_G2M9 => D-Glucose + PAS_chr3_0053_OG_M1_G1M9  (endoplasmic reticulum)

12915. PAS_chr3_0053_OG_M1_ERNG_FLIII_NG_Rot2p_complex ER Glycan trimming III
   H2O + PAS_chr3_0053_OG_M1_G1M9 => D-Glucose + PAS_chr3_0053_OG_M1_M9  (endoplasmic reticulum)

12916. PAS_chr3_0053_OG_M1_ERNG_FLIV_NG_Mns1p_complex ER demanosylation I
   H2O + PAS_chr3_0053_OG_M1_M9 => D-Mannose + PAS_chr3_0053_OG_M1_M8  (endoplasmic reticulum)

12917. PAS_chr3_0053_OG_M1_M8_s_COPII_normal_ERGL1A_sec_Sec12p_Sar1p_Sec23p_Sec24p_Erv29p_Bet1p_Bos1p_complex Pre budding complex forming for soluble proteins
   H2O + GTP + PAS_chr3_0053_OG_M1_M8 => Phosphate + H+ + GDP + PAS_chr3_0053_OG_M1_M8_COP_coated  (endoplasmic reticulum)

12918. PAS_chr3_0053_OG_M1_M8_s_COPII_normal_ERGL1A_sec_Sec12p_Sar1p_Shl23p_Lst1p_Erv29p_Bet1p_Bos1p_complex Pre budding complex forming for soluble proteins
   H2O + GTP + PAS_chr3_0053_OG_M1_M8 => Phosphate + H+ + GDP + PAS_chr3_0053_OG_M1_M8_COP_coated  (endoplasmic reticulum)

12919. PAS chr3 0053 OG M1 M9 ERAD misfold sec Kar2p complex
   8 ATP + 8 H2O + PAS_chr3_0053_OG_M1_M9 => 8 ADP + 8 Phosphate + 8 H+ + PAS_chr3_0053_OG_M1_M9_misf  (endoplasmic reticulum)

12920. PAS chr3 0053 OG M1 M9 ERAD2B
   PAS_chr3_0053_OG_M1_M9_misf => PAS_chr3_0053_OG_M1_M9_misf_G1  (endoplasmic reticulum)

12921. PAS_chr3_0053_OG_M1_M9_ER demanosylation_s_ERAD3A_sec_Mns1p_complex
   H2O + PAS_chr3_0053_OG_M1_M9_misf_G1 => D-Mannose + PAS_chr3_0053_OG_M1_M9_misf_G2  (endoplasmic reticulum)

12922. PAS_chr3_0053_OG_M1_M9_ERNG_FL_NG_Htm1p_Pdi1P complex ER demanosylation
   H2O + PAS_chr3_0053_OG_M1_M9_misf_G2 => D-Mannose + PAS_chr3_0053_OG_M1_M9_misf_G3  (endoplasmic reticulum)

12923. PAS chr3 0053 OG M1 M9 GPImisfoldII
   PAS_chr3_0053_OG_M1_M9_misf_G3 => PAS_chr3_0053_OG_M1_M9_misf_G4  (endoplasmic reticulum)

12924. PAS_chr3_0053_OG_M1_M9_Survaliancecplx formation of misfoled protein_Yos9p_Hrd3p_Hrd1p_Usa1p_Der1p
   PAS_chr3_0053_OG_M1_M9_misf_G4 => PAS_chr3_0053_OG_M1_M9_misf_G5  (endoplasmic reticulum)

12925. PAS chr3 0053 OG M1 M9 cycle accumulation
   PAS_chr3_0053_OG_M1_M9_misf => PAS_chr3_0053_OG_M1_M9_misf2  (endoplasmic reticulum)

12926. PAS chr3 0053 OG M1 M9 cycle accumulation sec acc kar2p complex
   80 ATP + 80 H2O + PAS_chr3_0053_OG_M1_M9_misf2 => 80 ADP + 80 Phosphate + 80 H+ + PAS_chr3_0053_OG_M1_M9_misfolding_acc  (endoplasmic reticulum)

12927. PAS_chr3_0062 folding into c
   PAS_chr3_0062_peptide => PAS_chr3_0062_folding  (cytoplasm)

12928. PAS_chr3_0062 Misfolding
   PAS_chr3_0062_folding => PAS_chr3_0062_misfolding  (cytoplasm)

12929. PAS_chr3_0062 Misfolding
   PAS_chr3_0062_misfolding => PAS_chr3_0062_subunit  (cytoplasm)

12930. r_PAS_chr3_0062_subunit_degradation
   416 H2O + 416 ATP + PAS_chr3_0062_subunit => 416 H+ + 416 Phosphate + 5 L-Glutamine + 15 L-Glutamate + 416 ADP + 9 L-Methionine + 20 L-Serine + 34 L-Alanine + 25 L-Aspartate + 16 Glycine + 19 L-Asparagine + 19 L-Arginine + 8 L-Phenylalanine + 18 L-Lysine + 5 L-Tyrosine + 19 L-Threonine + 6 L-Cysteine + 29 L-Leucine + 6 L-Histidine + 24 L-Valine + 10 L-Proline + 34 L-Isoleucine  (cytoplasm)

12931. PAS_chr3_0072_Post_translation_PSTA_sec_RAC_complex
   PAS_chr3_0072_peptide => PAS_chr3_0072_translocate_1  (cytoplasm)

12932. PAS_chr3_0072_Post_translation_PSTA_sec_Ssa1_Ydj1_Snl1_complex
   H2O + ATP + PAS_chr3_0072_translocate_1 => H+ + Phosphate + ADP + PAS_chr3_0072_translocate_2  (cytoplasm)